BC04_62 (blhansen/GEM_method_review): Membrane Lipid Metabolism
Organism: an organism or community that the file does not name
3 reactions and 2 genes.
The model file names no subsystems; reactions are grouped by the subsystem or pathway that their identifiers have in BiGG, VMH, KEGG or MetaCyc, so a group may be only a fragment of its pathway.

- 2 acetyl-CoA(4-) ⇌ acetoacetyl-CoA(4-) + coenzyme A(4-) in the cytoplasm. acetyl-CoA C-acetyltransferase (EC 2.3.1.9), encoded by HGNC:94.
- acyl-carrier protein + acetyl-CoA(4-) ⇌ acetyl-[acyl-carrier protein] + coenzyme A(4-) in the cytoplasm. Acetyl-CoA ACP transacylase (EC 2.3.1.-, 2.3.1.179, 2.3.1.180), encoded by HGNC:3594.
- acyl-carrier protein + H+ + malonyl-CoA(5-) ⇌ coenzyme A(4-) + carboxyacetyl-[acyl-carrier protein] in the cytoplasm. Malonyl-CoA-ACP transacylase (EC 2.3.1.-, 2.3.1.0, 2.3.1.39), encoded by HGNC:3594.

Genes: HGNC:94, HGNC:3594